# De Novo Triacylglycerol Biosynthesis TG(22:0/8:0/i-24:0) (SMP0102600, PW103640)

Organism: Mus musculus
Category: Metabolic

## Description
A triglyceride (TG, triacylglycerol, TAG, or triacylglyceride) is an ester derived from glycerol and three fatty acids. Triglycerides are the main constituents of body fat in humans and other animals, as well as vegetable fat. They are also present in the blood to enable the bidirectional transference of adipose fat and blood glucose from the liver, and are a major component of human skin oils (Wikipedia). De novo biosynthesis of triglycerides is also known as the phosphatidic acid pathway, and it is mainly associated with the liver and adipose tissue. All membrane-localized enzymes are coloured dark green in the image. First, dihydroxyacetone phosphate (or glycerone phosphate) from glycolysis is used by the cytosolic enzyme glycerol-3-phosphate dehydrogenase [NAD(+)] to synthesize sn-glycerol 3-phosphate. Second, the mitochondrial outer membrane enzyme glycerol-3-phosphate acyltransferase esterifies an acyl-group to the sn-1 position of sn-glycerol 3-phosphate to form 1-acyl-sn-glycerol 3-phosphate (lysophosphatidic acid or LPA). The next three steps are localized to the endoplasmic reticulum membrane. The enzyme 1-acyl-sn-glycerol-3-phosphate acyltransferase converts LPA into phosphatidic acid (1,2-diacyl-sn-glycerol 3-phosphate) by esterifying an acyl-group to the sn-2 position of the glycerol backbone. Next, magnesium-dependent phosphatidate phosphatase catalyzes the conversion of phosphatidic acid into diacylglycerol. Last, the enzyme diacylglycerol O-acyltransferase synthesizes triacylglycerol from diacylglycerol and a fatty acyl-CoA.

## Proteins
Diacylglycerol O-acyltransferase 1 (Dgat1, Q9Z2A7); Glycerol-3-phosphate acyltransferase 1, mitochondrial (Gpam, Q61586); Phosphatidate phosphatase LPIN1 (Lpin1, Q91ZP3); 1-acyl-sn-glycerol-3-phosphate acyltransferase beta (Agpat2, Q8K3K7); Glycerol-3-phosphate dehydrogenase [NAD(+)], cytoplasmic (Gpd1, P13707)

## Metabolites
Coenzyme A; DG(22:0/8:0/0:0); Dihydroxyacetone phosphate; Docosanoyl-CoA; Glycerol 3-phosphate; Hydrogen Ion; Isotetracosanoyl-CoA; LPA(22:0/0:0); NAD; NADH; Octanoyl-CoA; PA(22:0/8:0); Phosphate; TG(22:0/8:0/i-24:0); Water

## Reactions and transport
1. NADH + Dihydroxyacetone phosphate + Hydrogen Ion => NAD + Glycerol 3-phosphate; catalysed by Glycerol-3-phosphate dehydrogenase [NAD(+)], cytoplasmic (Gpd1)
2. Docosanoyl-CoA + Glycerol 3-phosphate => Coenzyme A + LPA(22:0/0:0); catalysed by Glycerol-3-phosphate acyltransferase 1, mitochondrial (Gpam)
3. Transport: LPA(22:0/0:0) [Mitochondrial Outer Membrane] => LPA(22:0/0:0) [Endoplasmic Reticulum Membrane]
4. Octanoyl-CoA + LPA(22:0/0:0) => Coenzyme A + PA(22:0/8:0); catalysed by 1-acyl-sn-glycerol-3-phosphate acyltransferase beta (Agpat2)
5. Water + PA(22:0/8:0) => DG(22:0/8:0/0:0) + Phosphate; catalysed by Phosphatidate phosphatase LPIN1 (Lpin1)
6. Isotetracosanoyl-CoA + DG(22:0/8:0/0:0) => Coenzyme A + TG(22:0/8:0/i-24:0); catalysed by Diacylglycerol O-acyltransferase 1 (Dgat1)

## Linked pathways
Glycolysis via Dihydroxyacetone phosphate